One subsystem of KBase model GCF_000012965.1, a genome-scale metabolic model of Sulfurimonas denitrificans DSM 1251: 26 reactions and 23 genes.
The model file names no subsystems; reactions are grouped by the subsystem or pathway that their identifiers have in BiGG, VMH, KEGG or MetaCyc, so a group may be only a fragment of its pathway.

reaction | equation | compartment | EC | gene rule | PMID
Cytosine aminohydrolase | H2O + H+ + Cytosine → NH3 + Uracil | cytosol | 3.5.4.1 | SUDEN_RS08520 | -
uracil hydro-lyase (adding D-ribose 5-phosphate;pseudouridine-5'-phosphate-forming) | Uracil + ribose-5-phosphate → H2O + Pseudouridine 5'-phosphate | cytosol | 3.2.-.-, 4.2.1.70 | (SUDEN_RS05225 and SUDEN_RS02285) or (SUDEN_RS10435 and SUDEN_RS04125 and SUDEN_RS01070) | -
dCMP aminohydrolase | H2O + H+ + dCMP → NH3 + dUMP | cytosol | 3.5.4.12 | SUDEN_RS00745 | -
2'-Deoxyuridine 5'-monophosphate phosphohydrolase | H2O + dUMP → Phosphate + Deoxyuridine | cytosol | 3.1.3.5 | SUDEN_RS08010 | -
5,10-Methylenetetrahydrofolate:dUMP C-methyltransferase | 5-10-Methylenetetrahydrofolate + dUMP → dTMP + Dihydrofolate | cytosol | 2.1.1.45 | - | -
ATP:dTMP phosphotransferase | ATP + H+ + dTMP ⇌ ADP + dTDP | cytosol | 2.7.4.12, 2.7.4.13, 2.7.4.9 | SUDEN_RS05905 | -
ATP:dTDP phosphotransferase | ATP + dTDP ⇌ ADP + TTP | cytosol | 2.7.4.6 | SUDEN_RS09235 | -
Orotidine-5'-phosphate:diphosphate phospho-alpha-D-ribosyl-transferase | PRPP + Orotate → PPi + H+ + Orotidylic acid | cytosol | 2.4.2.10 | SUDEN_RS10750 | -
orotidine-5'-phosphate carboxy-lyase (UMP-forming) | H+ + Orotidylic acid → CO2 + UMP | cytosol | 4.1.1.23 | SUDEN_RS07565 | -
ATP:UMP phosphotransferase | ATP + H+ + UMP → ADP + UDP | cytosol | 2.7.4.14, 2.7.4.22, 2.7.4.4 | - | -
(S)-Dihydroorotate amidohydrolase | H2O + S-Dihydroorotate ⇌ H+ + N-Carbamoyl-L-aspartate | cytosol | 3.5.2.3 | SUDEN_RS04755 and SUDEN_RS03255 | -
5-Methylcytosine aminohydrolase | H2O + H+ + 5-Methylcytosine → NH3 + Thymine | cytosol | 3.5.4.1 | SUDEN_RS08520 | -
hydrogen-carbonate:L-glutamine amido-ligase (ADP-forming, carbamate-phosphorylating) | H2O + 2 ATP + L-Glutamine + H2CO3 → 2 ADP + Phosphate + L-Glutamate + 2 H+ + Carbamoylphosphate | cytosol | 6.3.5.5 | SUDEN_RS00420 and SUDEN_RS07665 | -
Carbamoyl-phosphate:L-aspartate carbamoyltransferase | L-Aspartate + Carbamoylphosphate → Phosphate + H+ + N-Carbamoyl-L-aspartate | cytosol | 2.1.3.2 | SUDEN_RS02420 | -
ATP:CDP phosphotransferase | ATP + CDP ⇌ ADP + CTP | cytosol | 2.7.4.6 | SUDEN_RS09235 | -
2'-Deoxyuridine 5'-triphosphate:oxydized-thioredoxin 2'-oxidoreductase | CTP + trdrd → H2O + dCTP + trdox | cytosol | 1.17.4.2 | SUDEN_RS06490 | -
ATP:dCDP phosphotransferase | ATP + dCDP ⇌ ADP + dCTP | cytosol | 2.7.4.6 | SUDEN_RS09235 | -
NADPH:oxidized-thioredoxin oxidoreductase | NADPH + H+ + trdox ⇌ NADP + trdrd | cytosol | 1.6.4.5, 1.8.1.9 | SUDEN_RS09705 and SUDEN_RS00835 | -
2'-Deoxyuridine 5'-triphosphate:oxydized-thioredoxin 2'-oxidoreductase | UTP + trdrd → H2O + dUTP + trdox | cytosol | 1.17.4.2 | SUDEN_RS06490 | -
ATP:dUDP phosphotransferase | ATP + dUDP ⇌ ADP + dUTP | cytosol | 2.7.4.6 | SUDEN_RS09235 | -
2'-Deoxycytidine diphosphate:oxidized-thioredoxin 2'-oxidoreductase | CDP + trdrd → H2O + dCDP + trdox | cytosol | 1.17.4.1 | SUDEN_RS00065 or SUDEN_RS10890 | -
2'-Deoxyuridine 5'-diphosphate:oxidized-thioredoxin 2'-oxidoreductase | UDP + trdrd → H2O + dUDP + trdox | cytosol | 1.17.4.1 | SUDEN_RS00065 or SUDEN_RS10890 | -
ATP:dUMP phosphotransferase | ADP + dUDP → ATP + H+ + dUMP | cytosol | 2.7.4.4, 2.7.4.9 | - | -
UTP:ammonia ligase(ADP-forming) | ATP + NH3 + UTP ⇌ ADP + Phosphate + CTP + 2 H+ | cytosol | 6.3.4.2 | SUDEN_RS10810 | -
ATP:UDP phosphotransferase | ATP + UDP ⇌ ADP + UTP | cytosol | 2.7.4.6 | SUDEN_RS09235 | -
UTP:L-glutamine amido-ligase (ADP-forming) | H2O + ATP + L-Glutamine + UTP → ADP + Phosphate + L-Glutamate + CTP + 2 H+ | cytosol | 6.3.4.2 | SUDEN_RS10810 | -

Subsystem: Pyrimidine metabolism